One subsystem of GCA_002925905.1 (dienerlab/2026_strain_course), a genome-scale metabolic model of an organism or community that the file does not name: 11 reactions and 15 genes.

1. D-glucuronate aldose-ketose-isomerase, EC 5.3.1.12
   Glucuronate <-> D-Fructuronate  (cytosol)
   Genes: PRDB01000004_1_161

2. D-glucuronate aldose-ketose-isomerase, EC 5.3.1.12
   beta-D-Glucuronic acid <-> D-Fructuronate  (cytosol)
   Genes: PRDB01000004_1_161

3. D-altronate hydro-lyase (2-dehydro-3-deoxy-D-gluconate-forming), EC 4.2.1.7
   D-Altronate -> H2O + 2-keto-3-deoxygluconate  (cytosol)
   Genes: PRDB01000004_1_160 or PRDB01000004_1_185 or PRDB01000004_1_445

4. ATP:2-dehydro-3-deoxy-D-gluconate 6-phosphotransferase, EC 2.7.1.178, 2.7.1.45
   ATP + 2-keto-3-deoxygluconate -> H+ + ADP + 2-Keto-3-deoxy-6-phosphogluconate  (cytosol)
   Genes: PRDB01000001_1_10 or PRDB01000025_1_61

5. 2-dehydro-3-deoxy-D-gluconate-6-phosphate D-glyceraldehyde-3-phosphate-lyase, EC 4.1.2.55, 4.1.2.14
   2-Keto-3-deoxy-6-phosphogluconate <-> Pyruvate + Glyceraldehyde3-phosphate  (cytosol)
   Genes: PRDB01000001_1_729 or PRDB01000002_1_393 or PRDB01000015_1_18

6. 2-dehydro-3-deoxy-D-galactonate-6-phosphate D-glyceraldehyde-3-phosphate-lyase (pyruvate-forming), EC 4.1.2.55, 4.1.2.14
   2-Dehydro-3-deoxy-D-galactonate 6-phosphate <-> Pyruvate + Glyceraldehyde3-phosphate  (cytosol)
   Genes: PRDB01000001_1_729 or PRDB01000002_1_393 or PRDB01000015_1_18

7. D-4-Hydroxy-2-oxoglutarate glyoxylate-lyase, EC 4.1.1.112
   (2R)-2-hydroxy-4-oxopentanedioate <-> Pyruvate + Glyoxalate  (cytosol)
   Genes: PRDB01000001_1_729 or PRDB01000001_1_990 or PRDB01000001_1_991 or PRDB01000002_1_393 or PRDB01000004_1_274 or PRDB01000004_1_275 or PRDB01000015_1_18

8. ATP:2-dehydro-3-deoxy-D-gluconate 6-phosphotransferase, EC 2.7.1.178, 2.7.1.45
   ATP + 2-keto-3-deoxygluconate -> H+ + ADP + 2-Dehydro-3-deoxy-D-galactonate 6-phosphate  (cytosol)
   Genes: PRDB01000001_1_10 or PRDB01000025_1_61

9. D-Galacturonate aldose-ketose-isomerase, EC 5.3.1.12
   D-Galacturonate <-> D-Tagaturonate  (cytosol)
   Genes: PRDB01000004_1_161

10. D-Altronate:NAD+ 3-oxidoreductase, EC 1.1.1.58
   NAD + D-Altronate <-> H+ + NADH + D-Tagaturonate  (cytosol)
   Genes: PRDB01000001_1_896 or PRDB01000006_1_229

11. D-Galacturonate aldose-ketose-isomerase, EC 5.3.1.12
   galacturonate <-> D-Tagaturonate  (cytosol)
   Genes: PRDB01000004_1_161

Subsystem: D-galacturonate degradation I